A KEGG organism pathway
Organism: Methanobrevibacter sp. AbM4 (Prokaryotes > Archaea > Methanobacteriota > Methanobrevibacter)
Projected from a reference pathway through KEGG orthologs, so not all of it need apply to this organism.

Reactions
* D-Mannose 6-phosphate <=> D-Mannose 1-phosphate (R01818, EC 5.4.2.8). Catalysed by phosphomannomutase / phosphoglucomutase: glmM2 (Abm4_0232).
* D-Fructose 1,6-bisphosphate => D-Fructose 6-phosphate. D-Fructose 1,6-bisphosphate + H2O <=> D-Fructose 6-phosphate + Orthophosphate (R00762, EC 3.1.3.11). Catalysed by fructose 1,6-bisphosphate aldolase/phosphatase: fbp (Abm4_0267).
* D-Fructose 1,6-bisphosphate <=> D-Glyceraldehyde 3-phosphate. D-Fructose 1,6-bisphosphate <=> Glycerone phosphate + D-Glyceraldehyde 3-phosphate (R01068, EC 4.1.2.13). Catalysed by fructose 1,6-bisphosphate aldolase/phosphatase: fbp; fructose-bisphosphate aldolase / 2-amino-3,7-dideoxy-D-threo-hept-6-ulosonate synthase: Abm4_0656.
* D-Glyceraldehyde 3-phosphate <=> Glycerone phosphate (R01015, EC 5.3.1.1). Catalysed by triosephosphate isomerase (TIM): tpiA (Abm4_0334).
* D-Fructose 1-phosphate <=> Glycerone phosphate + D-Glyceraldehyde (R02568, EC 4.1.2.13). Catalysed by fructose 1,6-bisphosphate aldolase/phosphatase: fbp; fructose-bisphosphate aldolase / 2-amino-3,7-dideoxy-D-threo-hept-6-ulosonate synthase: Abm4_0656.
* L-Fuculose 1-phosphate => (S)-Lactaldehyde + Glycerone phosphate. L-Fuculose 1-phosphate <=> Glycerone phosphate + (S)-Lactaldehyde (R02262, EC 4.1.2.17). Catalysed by L-fuculose-phosphate aldolase: Abm4_1735.

The pathway described above: Fructose and mannose metabolism - Methanobrevibacter sp. AbM4
KEGG pathway meb00051
Class: Metabolism > Carbohydrate metabolism
